draft (Fxe/biomodels): Transport
Organism: an organism or community that the file does not name
64 reactions.

1. Glycolate Transport
   Glycolate [cytoplasm] -> Glycolate [extracellular]

2. 3_Phospho_D_glycerate Transport carboxysome
   3-Phospho-D-glycerate [carboxysome] -> 3-Phospho-D-glycerate [cytoplasm]

3. Ammonia Transport
   Ammonia [cytoplasm] <-> Ammonia [extracellular]

4. Biomass transport
   Biomass [cytoplasm] -> Biomass [extracellular]

5. Cadaverine Release
   Cadaverine [cytoplasm] -> Cadaverine [extracellular]

6. Cadmium diffusion
   Cadmium [cytoplasm] <-> Cadmium [extracellular]

7. Sodium/Calcium ion channel
   Ca2+ [cytoplasm] <-> Ca2+ [extracellular]

8. chloride ion channel
   Cl- [cytoplasm] <-> Cl- [extracellular]

9. CO2 Transport cytoplasm
   CO2 [cytoplasm] <-> CO2 [extracellular]

10. CO2 Transport carboxysome
   CO2 [cytoplasm] <-> CO2 [carboxysome]

11. Cobalt ABC Transporter
   H2O [cytoplasm] + ATP [cytoplasm] + Cobalt ion [extracellular] -> ADP [cytoplasm] + Orthophosphate [cytoplasm] + Cobalt ion [cytoplasm]

12. Copper ABC Transporter
   H2O [cytoplasm] + ATP [cytoplasm] + Copper [extracellular] -> ADP [cytoplasm] + Orthophosphate [cytoplasm] + Copper [cytoplasm]

13. CO Transport
   CO [cytoplasm] -> CO [extracellular]

14. Cyanate ABC Transporter
   H2O [cytoplasm] + ATP [cytoplasm] + Cyanate [extracellular] -> ADP [cytoplasm] + Orthophosphate [cytoplasm] + Cyanate [cytoplasm]

15. D-Glucose Transporter
   D-Glucose [cytoplasm] <-> D-Glucose [extracellular]

16. D_Ribulose_1_5_bisphosphate Transport carboxysome
   D-Ribulose 1_5-bisphosphate [cytoplasm] -> D-Ribulose 1_5-bisphosphate [carboxysome]

17. fake diffusion
   Orthophosphate [cytoplasm] <-> Orthophosphate [extracellular]

18. Used for simulation of dark growth
   Glycogen [extracellular] -> Glycogen [cytoplasm]

19. H2O Transport
   H2O [cytoplasm] <-> H2O [extracellular]

20. H2O Transport carboxysome
   H2O [cytoplasm] <-> H2O [carboxysome]

21. Hydrogen sulfide Transport
   Hydrogen sulfide [cytoplasm] <-> Hydrogen sulfide [extracellular]

22. Bicarbonate Transport Carboxysome
   HCO3- [cytoplasm] <-> HCO3- [carboxysome]

23. Bicarbonate Transport
   HCO3- [cytoplasm] <-> HCO3- [extracellular]

24. H Transport
   H+ [cytoplasm] <-> H+ [extracellular]

25. H Transport carboxysome
   H+ [cytoplasm] <-> H+ car [carboxysome]

26. Iron ABC Transporter
   H2O [cytoplasm] + ATP [cytoplasm] + Fe2+ [extracellular] -> ADP [cytoplasm] + Orthophosphate [cytoplasm] + Fe2+ [cytoplasm]

27. Light Transport (no photodamage cost)
   Photon [extracellular] -> Photon [cytoplasm]

28. Light Transport (includes photodamage cost)
   0.02 ATP [cytoplasm] + Photon [extracellular] -> 0.02 ADP [cytoplasm] + 0.02 Orthophosphate [cytoplasm] + Photon [cytoplasm]

29. Magnesium ion channel
   Magnesium cation [cytoplasm] <-> Magnesium cation [extracellular]

30. Molybdenum diffusion
   Molybdenum [cytoplasm] <-> Molybdenum [extracellular]

31. O2 Transport
   Oxygen [cytoplasm] <-> O2 [extracellular]

32. Potassium ion channel
   K+ [cytoplasm] <-> K+ [extracellular]

33. Selenate Transport
   Selenate [cytoplasm] <-> Selenate [extracellular]

34. Sodium ion channel
   Na+ [cytoplasm] <-> Na+ [extracellular]

35. Spermine Release
   Spermine [cytoplasm] -> Spermine [extracellular]

36. Strontium ion channel
   Strontium cation [cytoplasm] <-> Strontium cation [extracellular]

37. Sulfate Transport
   Sulfate [cytoplasm] <-> Sulfate [extracellular]

38. Thiosulfate Transport
   Thiosulfate [extracellular] -> Thiosulfate [cytoplasm]

39. Urea Exchange
   Urea [cytoplasm] <-> Urea [extracellular]

40. Zinc transporter
   Zn2+ [cytoplasm] <-> Zn2+ [extracellular]

41. L_Alanine Transport
   L-Alanine [cytoplasm] <-> L-Alanine [extracellular]

42. L_Arginine Transport
   L-Arginine [cytoplasm] <-> L-Arginine [extracellular]

43. L_Asparagine Transport
   L-Asparagine [cytoplasm] <-> L-Asparagine [extracellular]

44. L_Aspartate Transport
   L-Aspartate [cytoplasm] <-> L-Aspartate [extracellular]

45. L_Cystine Transport
   L-Cystine [cytoplasm] <-> L-Cystine [extracellular]

46. L_Glutamate Transport
   L-Glutamate [cytoplasm] <-> L-Glutamate [extracellular]

47. L_Glutamine Transport
   L-Glutamine [cytoplasm] <-> L-Glutamine [extracellular]

48. Glycine Transport
   Glycine [cytoplasm] <-> Glycine [extracellular]

49. L_Histidine Transport
   L-Histidine [cytoplasm] <-> L-Histidine [extracellular]

50. L_Isoleucine Transport
   L-Isoleucine [cytoplasm] <-> L-Isoleucine [extracellular]

51. L_Leucine Transport
   L-Leucine [cytoplasm] <-> L-Leucine [extracellular]

52. L_Lysine Transport
   L-Lysine [cytoplasm] <-> L-Lysine [extracellular]

53. L_Methionine Transport
   L-Methionine [cytoplasm] <-> L-Methionine [extracellular]

54. L_Phenylalanine Transport
   L-Phenylalanine [cytoplasm] <-> L-Phenylalanine [extracellular]

55. L_Proline Transport
   L-Proline [cytoplasm] <-> L-Proline [extracellular]

56. L_Serine Transport
   L-Serine [cytoplasm] <-> L-Serine [extracellular]

57. L_Threonine Transport
   L-Threonine [cytoplasm] <-> L-Threonine [extracellular]

58. L_Tryptophan Transport
   L-Tryptophan [cytoplasm] <-> L-Tryptophan [extracellular]

59. L_Tyrosine Transport
   L-Tyrosine [cytoplasm] <-> L-Tyrosine [extracellular]

60. L_Valine Transport
   L-Valine [cytoplasm] <-> L-Valine [extracellular]

61. Phospholipid transport
   sn-Glycerol 3-phosphate [extracellular] -> sn-Glycerol 3-phosphate [cytoplasm]

62. Biotin transport
   Biotin [cytoplasm] <-> Biotin [extracellular]

63. Lipopolysaccharide transport
   Lipid A disaccharide [cytoplasm] -> Lipid A disaccharide [extracellular]

64. Phosphonate transport
   Phosphonate [cytoplasm] <-> Phosphonate [extracellular]